Pathway: Base excision repair - Prochlorococcus marinus NATL1A
KEGG pathway pme03410
Organism: Prochlorococcus marinus NATL1A (Prokaryotes > Bacteria > Cyanobacteriota > Prochlorococcus)
Genes are placed on KEGG's reference pathway by orthology. The organism may not use every step.
Class: Genetic Information Processing > Replication and repair

Genes:
nth (NATL1_08421): putative endonuclease [K10773; EC 3.2.2.-, 4.2.99.18]
mutY (NATL1_20801): probable adenine glycosylase [K03575; EC 3.2.2.31]
mpg (NATL1_03131): possible Methylpurine-DNA glycosylase (MPG) [K03652; EC 3.2.2.21]
mutM (NATL1_04201): Formamidopyrimidine-DNA glycolase (FAPY-DNA glycolase) [K10563; EC 3.2.2.23, 4.2.99.18]
nei (NATL1_13271): Formamidopyrimidine-DNA glycosylase [K05522; EC 3.2.2.-, 4.2.99.18]
NATL1_07331: Uracil-DNA glycosylase [K21929; EC 3.2.2.27]
xthA (NATL1_05411): exodeoxyribonuclease III [K01142; EC 3.1.11.2]
recJ (NATL1_10381): DHH family:DHHA1 domain:Single-stranded-DNA-specific exonuclease [K07462; EC 3.1.-.-]
lig (NATL1_21501): NAD-dependent DNA ligase [K01972; EC 6.5.1.2]
